A KEGG organism pathway
Organism: Cyphomyrmex costatus (Eukaryotes > Animals > Insects > Hymenoptera)
Projected from a reference pathway through KEGG orthologs, so not all of it need apply to this organism.
Only part of this genome's gene assignments is listed here.

[Reaction sequence 1]
1) AMP => IMP. AMP + H2O <=> IMP + Ammonia (R00181, EC 3.5.4.6). Catalysed by AMP deaminase: AMPdeam (108772527).
2) IMP => Inosine. IMP + H2O <=> Inosine + Orthophosphate (R01126, EC 3.1.3.5). Catalysed by 5'-nucleotidase: Nt5b (108780762); 5'-nucleotidase: 108776638.
3) From the substrate of step 1: AMP => Adenosine. AMP + H2O <=> Adenosine + Orthophosphate (R00183, EC 3.1.3.5). Catalysed by 5'-nucleotidase: Nt5b; 5'-nucleotidase: 108776638.
4) Adenosine => Inosine. Adenosine + H2O <=> Inosine + Ammonia (R01560, EC 3.5.4.4). Catalysed by adenosine deaminase CECR1: 108771668.
5) Inosine <=> Hypoxanthine. Inosine + Orthophosphate <=> Hypoxanthine + alpha-D-Ribose 1-phosphate (R01863, EC 2.4.2.1). Catalysed by purine-nucleoside phosphorylase: 108772273.
6) Hypoxanthine => Xanthine. Hypoxanthine + NAD+ + H2O <=> Xanthine + NADH + H+ (R01768, EC 1.17.1.4). Catalysed by xanthine dehydrogenase/oxidase: 108773237, 108773240, 108775815, 108775817, 108779633, 108779643, 108781156, 108783504. Alternatively: Hypoxanthine + Oxygen + H2O <=> Xanthine + Hydrogen peroxide (R01769, EC 1.17.3.2). Catalysed by xanthine dehydrogenase/oxidase: 108773237, 108773240, 108775815, 108775817, 108779633, 108779643, 108781156, 108783504.
7) Xanthine => Urate. Xanthine + NAD+ + H2O <=> Urate + NADH + H+ (R02103, EC 1.17.1.4). Catalysed by xanthine dehydrogenase/oxidase: 108773237, 108773240, 108775815, 108775817, 108779633, 108779643, 108781156, 108783504. Alternatively: Xanthine + H2O + Oxygen <=> Urate + Hydrogen peroxide (R02107, EC 1.17.3.2). Catalysed by xanthine dehydrogenase/oxidase: 108773237, 108773240, 108775815, 108775817, 108779633, 108779643, 108781156, 108783504.

[Reaction sequence 2 (genes listed for only part of it)]
1) IMP => N6-(1,2-Dicarboxyethyl)-AMP. GTP + IMP + L-Aspartate <=> GDP + Orthophosphate + N6-(1,2-Dicarboxyethyl)-AMP (R01135, EC 6.3.4.4). Catalysed by adenylosuccinate synthase: Adss (108775430).
2) N6-(1,2-Dicarboxyethyl)-AMP => AMP. N6-(1,2-Dicarboxyethyl)-AMP <=> Fumarate + AMP (R01083, EC 4.3.2.2). Catalysed by adenylosuccinate lyase: Adsl (108779327).
3) AMP <=> ADP. ATP + AMP <=> 2 ADP (R00127, EC 2.7.4.3). Catalysed by adenylate kinase: Ak6 (108774757). Alternatively: Nucleoside triphosphate + AMP <=> NDP + ADP (R00333, EC 2.7.4.10). Catalysed by nucleoside-triphosphate--adenylate kinase: Ak3 (108771917).
4) ADP <=> ATP. Reaction R00331.

[Reaction sequence 3]
1) GMP => Guanosine. GMP + H2O <=> Guanosine + Orthophosphate (R01227, EC 3.1.3.5). Catalysed by 5'-nucleotidase: Nt5b; 5'-nucleotidase: 108776638.
2) Guanosine <=> Guanine. Guanosine + Orthophosphate <=> Guanine + alpha-D-Ribose 1-phosphate (R02147, EC 2.4.2.1). Catalysed by purine-nucleoside phosphorylase: 108772273.
3) Guanine => Xanthine. Guanine + H2O <=> Xanthine + Ammonia (R01676, EC 3.5.4.3). Catalysed by guanine deaminase: DhpD (108783351).
4) Xanthine => Urate. Reaction R02103 (108773237, 108773240, 108775815, 108775817, 108779633, 108779643, 108781156, 108783504), as in step 7 of reaction sequence 1. Alternatively: Reaction R02107 (108773237, 108773240, 108775815, 108775817, 108779633, 108779643, 108781156, 108783504), as in step 7 of reaction sequence 1.

[Reaction sequence 4 (genes listed for only part of it)]
1) IMP => Xanthosine 5'-phosphate. IMP + NAD+ + H2O <=> Xanthosine 5'-phosphate + NADH + H+ (R01130, EC 1.1.1.205). Catalysed by IMP dehydrogenase: ras (108781985), 108781986.
2) Xanthosine 5'-phosphate => GMP. ATP + Xanthosine 5'-phosphate + Ammonia <=> AMP + Diphosphate + GMP (R01230, EC 6.3.5.2). Catalysed by GMP synthase (glutamine-hydrolysing): bur (108772706). Alternatively: ATP + Xanthosine 5'-phosphate + L-Glutamine + H2O <=> AMP + Diphosphate + GMP + L-Glutamate (R01231, EC 6.3.5.2). Catalysed by GMP synthase (glutamine-hydrolysing): bur.
3) GMP <=> GDP. ATP + GMP <=> ADP + GDP (R00332, EC 2.7.4.8). Catalysed by guanylate kinase: 108781968.
4) GDP <=> GTP. Reaction R00330.

[Reaction sequence 5 (genes listed for only part of it)]
1) UMP <=> UDP. ATP + UMP <=> ADP + UDP (R00158, EC 2.7.4.14). Catalysed by UMP-CMP kinase: 108783413.
2) UDP <=> UTP. Reaction R00156.
3) UTP => CTP. ATP + UTP + Ammonia <=> ADP + Orthophosphate + CTP (R00571, EC 6.3.4.2). Catalysed by CTP synthase: Ctps (108783613). Alternatively: ATP + UTP + L-Glutamine + H2O <=> ADP + Orthophosphate + CTP + L-Glutamate (R00573, EC 6.3.4.2). Catalysed by CTP synthase: Ctps.
4) CTP <=> CDP. Reaction R00570.

[Further reactions]
  ADP => dADP. dADP + Thioredoxin disulfide + H2O <=> Thioredoxin + ADP (R02017, EC 1.17.4.1). Catalysed by ribonucleoside-diphosphate reductase subunit M2: RnrS (108776792).
  GDP => dGDP. dGDP + Thioredoxin disulfide + H2O <=> GDP + Thioredoxin (R02019, EC 1.17.4.1). Catalysed by ribonucleoside-diphosphate reductase subunit M2: RnrS.
  CDP => dCDP. dCDP + Thioredoxin disulfide + H2O <=> Thioredoxin + CDP (R02024, EC 1.17.4.1). Catalysed by ribonucleoside-diphosphate reductase subunit M2: RnrS.
  UDP <=> dUDP. dUDP + Thioredoxin disulfide + H2O <=> Thioredoxin + UDP (R02018, EC 1.17.4.1). Catalysed by ribonucleoside-diphosphate reductase subunit M2: RnrS.
  dUMP => dTMP. dUMP + 5,10-Methylenetetrahydrofolate <=> Dihydrofolate + dTMP (R02101, EC 2.1.1.45). Catalysed by thymidylate synthase: Ts (108783376).
  dTMP => dTDP. ATP + dTMP <=> ADP + dTDP (R02094, EC 2.7.4.9). Catalysed by dTMP kinase: 108782850.
  Adenine <=> AMP. AMP + Diphosphate <=> Adenine + 5-Phospho-alpha-D-ribose 1-diphosphate (R00190, EC 2.4.2.7). Catalysed by adenine phosphoribosyltransferase: Aprt (108779108).
  GDP => GMP. GDP + H2O <=> GMP + Orthophosphate (R00328, EC 3.6.1.6). Catalysed by ectonucleoside triphosphate diphosphohydrolase 5/6: 108771283; soluble calcium-activated nucleotidase 1: 108777819.
  GMP => IMP. IMP + Ammonia + NADP+ <=> GMP + NADPH + H+ (R01134, EC 1.7.1.7). Catalysed by GMP reductase: 108783421.
  dGMP => Deoxyguanosine. dGMP + H2O <=> Deoxyguanosine + Orthophosphate (R01968, EC 3.1.3.5, 3.1.3.89). Catalysed by 5'-nucleotidase: Nt5b; 5'-deoxynucleotidase: 108780303; 5'-nucleotidase: 108776638.
  Deoxyguanosine <=> Guanine. Deoxyguanosine + Orthophosphate <=> Guanine + 2-Deoxy-D-ribose 1-phosphate (R01969, EC 2.4.2.1). Catalysed by purine-nucleoside phosphorylase: 108772273.
  dGMP <=> dGDP. ATP + dGMP <=> ADP + dGDP (R02090, EC 2.7.4.8). Catalysed by guanylate kinase: 108781968.
  UMP => Uridine. UMP + H2O <=> Uridine + Orthophosphate (R00963, EC 3.1.3.5). Catalysed by 5'-nucleotidase: Nt5b; 5'-nucleotidase: 108776638.
  Uridine <=> Uracil. Uridine + Orthophosphate <=> Uracil + alpha-D-Ribose 1-phosphate (R01876, EC 2.4.2.3). Catalysed by uridine phosphorylase: 108781622.
  CMP => Cytidine. CMP + H2O <=> Cytidine + Orthophosphate (R00511, EC 3.1.3.5). Catalysed by 5'-nucleotidase: Nt5b; 5'-nucleotidase: 108776638.
  CMP <=> CDP. ATP + CMP <=> ADP + CDP (R00512, EC 2.7.4.14). Catalysed by UMP-CMP kinase: 108783413.
  Cytidine => Uridine. Cytidine + H2O <=> Uridine + Ammonia (R01878, EC 3.5.4.5). Catalysed by cytidine deaminase: 108781666.
  dCMP => dUMP. dCMP + H2O <=> dUMP + Ammonia (R01663, EC 3.5.4.12). Catalysed by dCMP deaminase: 108776463.
  dUMP => dUDP. ATP + dUMP <=> ADP + dUDP (R02098, EC 2.7.4.9). Catalysed by dTMP kinase: 108782850.
  dUMP => Deoxyuridine. dUMP + H2O <=> Deoxyuridine + Orthophosphate (R02102, EC 3.1.3.5, 3.1.3.89). Catalysed by 5'-nucleotidase: Nt5b; 5'-deoxynucleotidase: 108780303; 5'-nucleotidase: 108776638.
  dCMP => Deoxycytidine. dCMP + H2O <=> Deoxycytidine + Orthophosphate (R01664, EC 3.1.3.5, 3.1.3.89). Catalysed by 5'-nucleotidase: Nt5b; 5'-deoxynucleotidase: 108780303; 5'-nucleotidase: 108776638.
  dCMP <=> dCDP. ATP + dCMP <=> ADP + dCDP (R01665, EC 2.7.4.14). Catalysed by UMP-CMP kinase: 108783413.
  Deoxycytidine => Deoxyuridine. Deoxycytidine + H2O <=> Deoxyuridine + Ammonia (R02485, EC 3.5.4.5). Catalysed by cytidine deaminase: 108781666.
  dTMP => Thymidine. dTMP + H2O <=> Thymidine + Orthophosphate (R01569, EC 3.1.3.5, 3.1.3.89). Catalysed by 5'-nucleotidase: Nt5b; 5'-deoxynucleotidase: 108780303; 5'-nucleotidase: 108776638.
  Adenosine <=> AMP. ATP + Adenosine <=> ADP + AMP (R00185, EC 2.7.1.20). Catalysed by adenosine kinase: Adk2 (108777356).
  Adenosine <=> Adenine. Adenosine + Orthophosphate <=> Adenine + alpha-D-Ribose 1-phosphate (R01561, EC 2.4.2.1). Catalysed by purine-nucleoside phosphorylase: 108772273.
  Xanthosine 5'-phosphate => Xanthosine. Xanthosine 5'-phosphate + H2O <=> Xanthosine + Orthophosphate (R02719, EC 3.1.3.5). Catalysed by 5'-nucleotidase: Nt5b; 5'-nucleotidase: 108776638.
  Xanthosine <=> Xanthine. Xanthosine + Orthophosphate <=> Xanthine + alpha-D-Ribose 1-phosphate (R02297, EC 2.4.2.1). Catalysed by purine-nucleoside phosphorylase: 108772273.
  ATP => ADP. ATP + H2O <=> ADP + Orthophosphate (R00086, EC 3.6.1.15). Catalysed by nucleoside-triphosphatase: 108772778.
  XTP => Xanthosine 5'-phosphate. XTP + H2O <=> Xanthosine 5'-phosphate + Diphosphate (R02720, EC 3.6.1.66). Catalysed by XTP/dITP diphosphohydrolase: 108772872.
  dITP => 2'-Deoxyinosine 5'-phosphate. dITP + H2O <=> 2'-Deoxyinosine 5'-phosphate + Diphosphate (R03531, EC 3.6.1.66). Catalysed by XTP/dITP diphosphohydrolase: 108772872.
  2'-Deoxyinosine 5'-phosphate => Deoxyinosine. 2'-Deoxyinosine 5'-phosphate + H2O <=> Deoxyinosine + Orthophosphate (R12958, EC 3.1.3.5, 3.1.3.89). Catalysed by 5'-nucleotidase: Nt5b; 5'-deoxynucleotidase: 108780303; 5'-nucleotidase: 108776638.
  Deoxyinosine <=> Hypoxanthine. Deoxyinosine + Orthophosphate <=> Hypoxanthine + 2-Deoxy-D-ribose 1-phosphate (R02748, EC 2.4.2.1). Catalysed by purine-nucleoside phosphorylase: 108772273.
  IDP => IMP. IDP + H2O <=> IMP + Orthophosphate (R00961, EC 3.6.1.6). Catalysed by ectonucleoside triphosphate diphosphohydrolase 5/6: 108771283; soluble calcium-activated nucleotidase 1: 108777819.
  dAMP <=> dADP. ATP + dAMP <=> ADP + dADP (R01547, EC 2.7.4.3). Catalysed by adenylate kinase: Ak6.
  dAMP => Deoxyadenosine. dAMP + H2O <=> Deoxyadenosine + Orthophosphate (R02088, EC 3.1.3.5, 3.1.3.89). Catalysed by 5'-nucleotidase: Nt5b; 5'-deoxynucleotidase: 108780303; 5'-nucleotidase: 108776638.
  Deoxyadenosine => Deoxyinosine. Deoxyadenosine + H2O <=> Deoxyinosine + Ammonia (R02556, EC 3.5.4.4). Catalysed by adenosine deaminase CECR1: 108771668.
  Deoxyadenosine <=> Adenine. Deoxyadenosine + Orthophosphate <=> Adenine + 2-Deoxy-D-ribose 1-phosphate (R02557, EC 2.4.2.1). Catalysed by purine-nucleoside phosphorylase: 108772273.

This pathway is Nucleotide metabolism - Cyphomyrmex costatus.
KEGG pathway ccoa01232
Class: Pathway map

[Modules complete in this genome]
  Adenine ribonucleotide biosynthesis, IMP => ADP,ATP (M00049)
  Guanine ribonucleotide degradation, GMP => Urate (M00959)
  Adenine ribonucleotide degradation, AMP => Urate (M00958)
